UDP-N-acetyl-D-glucosamine biosynthesis I in an organism or community that the file does not name
Subsystem of AOryzifermentans (Anna-cell/mimeco), a genome-scale metabolic model of an organism or community that the file does not name. It holds 9 reactions and 3 genes.

1. D-glucose-6-phosphate aldose-ketose-isomerase, EC 5.3.1.9
   D-glucose-6-phosphate <=> D-fructose-6-phosphate  (cytosol)
   KEGG R00771; MetaNetX MNXR106678

2. L-glutamine:D-fructose-6-phosphate isomerase (deaminating), EC 2.6.1.16, 5.3.1.19
   L-Glutamine + D-fructose-6-phosphate <=> L-Glutamate + D-Glucosamine phosphate  (cytosol)
   Genes: WP_089179214.1
   KEGG R00768; MetaNetX MNXR106675

3. L-glutamine:D-fructose-6-phosphate isomerase (deaminating), EC 2.6.1.16, 5.3.1.19
   L-Glutamine + 6-O-phosphonato-beta-D-fructofuranose <=> L-Glutamate + D-Glucosamine phosphate  (cytosol)
   Genes: WP_089179214.1

4. D-Glucosamine 1-phosphate 1,6-phosphomutase, EC 5.4.2.10
   D-Glucosamine1-phosphate <=> D-Glucosamine phosphate  (cytosol)
   Genes: WP_006115634.1
   KEGG R02060; MetaNetX MNXR102526

5. beta-D-Glucose 6-phosphate ketol-isomerase, EC 5.3.1.9
   beta-D-Glucose 6-phosphate <=> D-fructose-6-phosphate  (cytosol)

6. alpha-D-Glucose 6-phosphate ketol-isomerase, EC 5.3.1.9
   D-glucose-6-phosphate <=> beta-D-Glucose 6-phosphate  (cytosol)

7. Acetyl-CoA:D-glucosamine-1-phosphate N-acetyltransferase, EC 2.3.1.157
   Acetyl-CoA + D-Glucosamine1-phosphate => H+ + CoA + N-Acetyl-D-glucosamine1-phosphate  (cytosol)
   Genes: WP_089179213.1

8. UTP:N-acetyl-alpha-D-glucosamine-1-phosphate uridylyltransferase, EC 2.7.7.23
   UTP + N-Acetyl-D-glucosamine1-phosphate <=> PPi + UDP-N-acetylglucosamine  (cytosol)
   Genes: WP_089179213.1

9. alpha-D-Glucose 6-phosphate ketol-isomerase, EC 5.3.1.9
   6-O-phosphonato-alpha-D-glucopyranose <=> 6-O-phosphonato-beta-D-fructofuranose  (cytosol)

Genes: WP_089179213.1, WP_089179214.1, WP_006115634.1